One subsystem of AGORA2 Bacteroides cellulosilyticus WH2, a genome-scale metabolic model of Bacteroides cellulosilyticus WH2, version 2.01: 25 reactions and 32 genes.

reaction | equation | compartment | EC | gene rule | PMID
6-phospho-beta-glucosidase | H2O + Salicin 6-phosphate => 2-(Hydroxymethyl)phenol + D-Glucose 6-phosphate | cytosol | 3.2.1.86 | - | -
alpha-D-Glucose 6-phosphate ketol-isomerase | D-Glucose 6-phosphate <=> beta-D-glucose 6-phosphate | cytosol | 5.3.1.9 | BWH2_RS0126535 | -
beta-D-Glucose 6-phosphate ketol-isomerase | beta-D-glucose 6-phosphate <=> D-Fructose 6-phosphate | cytosol | 5.3.1.9 | BWH2_RS0126535 | -
Phosphofructokinase | ATP + D-Fructose 6-phosphate => ADP + D-Fructose 1,6-bisphosphate + H+ | cytosol | 2.7.1.11 | BWH2_RS0101705 or BWH2_RS0126325 | -
Fructose-Bisphosphate Aldolase | D-Fructose 1,6-bisphosphate <=> Dihydroxyacetone phosphate + Glyceraldehyde 3-phosphate | cytosol | 4.1.2.13 | BWH2_RS0121680 or BWH2_RS0112990 | -
Triose-Phosphate Isomerase | Dihydroxyacetone phosphate <=> Glyceraldehyde 3-phosphate | cytosol | 5.3.1.1 | BWH2_RS0114360 | -
Glyceraldehyde-3-Phosphate Dehydrogenase | Glyceraldehyde 3-phosphate + NAD+ + phosphate <=> 3-Phospho-D-glyceroyl phosphate + H+ + NADH | cytosol | 1.2.1.12, 1.2.1.59 | BWH2_RS0122550 | -
Phosphoglycerate Kinase | 3-Phospho-D-glycerate + ATP <=> 3-Phospho-D-glyceroyl phosphate + ADP | cytosol | 2.7.2.3 | BWH2_RS0118565 | -
Fructose-Bisphosphatase | D-Fructose 1,6-bisphosphate + H2O => D-Fructose 6-phosphate + phosphate | cytosol | 3.1.3.11 | BWH2_RS0124110 | -
Glucose-6-Phosphate Isomerase | D-Glucose 6-phosphate <=> D-Fructose 6-phosphate | cytosol | 5.3.1.9 | BWH2_RS0126535 | -
phosphoglucomutase | beta D-Glucose 1-phosphate <=> beta-D-glucose 6-phosphate | cytosol | 5.4.2.2 | BWH2_RS0126540 | -
Phosphoglucomutase | D-Glucose 1-phosphate <=> D-Glucose 6-phosphate | cytosol | 5.4.2.2, 5.4.2.5, 5.4.2.8 | BWH2_RS0125850 | -
Acetyl Coenzyme A Synthetase | Acetate + ATP + CoA => Acetyl-CoA + AMP + Diphosphate | cytosol | 6.2.1.1 | - | -
pyruvate dehydrogenase (dihydrolipoamide) reversible | S-Acetyldihydrolipoamide + CoA <=> Acetyl-CoA + dihydrolipoamide | cytosol | 2.3.1.12 | BWH2_RS0112050 | -
pyruvate dehydrogenase (dihydrolipoamide dehydrogenase) | dihydrolipoamide + NAD+ => H+ + lipoamide + NADH | cytosol | 1.8.1.4 | BWH2_RS0103560 or BWH2_RS0112060 or (BWH2_RS0126150 or BWH2_RS0107985) | -
alcohol dehydrogenase (ethanol) | Ethanol + NAD+ <=> Acetaldehyde + H+ + NADH | cytosol | 1.1.1.1, 1.1.1.71 | BWH2_RS0113035 or BWH2_RS0107100 | -
Enolase | D-Glycerate 2-phosphate <=> H2O + Phosphoenolpyruvate | cytosol | 4.2.1.11 | BWH2_RS0121840 or BWH2_RS0125280 | -
Pyruvate Kinase | ADP + H+ + Phosphoenolpyruvate => ATP + Pyruvate | cytosol | 2.7.1.40 | BWH2_RS0104900 | -
Pyruvate,phosphate dikinase. | ATP + phosphate + Pyruvate => AMP + H+ + Phosphoenolpyruvate + Diphosphate | cytosol | 2.7.9.1 | BWH2_RS0107475 | -
phosphoenolpyruvate synthase | ATP + H2O + Pyruvate => AMP + 2 H+ + Phosphoenolpyruvate + phosphate | cytosol | 2.7.9.2 | BWH2_RS0117725 | -
aldose 1-epimerase (glucose), reversible | beta D-glucose <=> D-glucose | cytosol | 5.1.3.3 | BWH2_RS0104345 or BWH2_RS0114655 or BWH2_RS0120290 or BWH2_RS0120235 | -
Hexokinase (D-Glucose:ATP) | ATP + D-glucose => ADP + D-Glucose 6-phosphate + H+ | cytosol | 2.7.1.1, 2.7.1.2 | BWH2_RS0124860 or BWH2_RS0109660 or BWH2_RS0114620 | -
ATPD-glucose 6-phosphotransferase | ATP + beta D-glucose => ADP + beta-D-glucose 6-phosphate + H+ | cytosol | 2.7.1.1 | BWH2_RS0124860 or BWH2_RS0114620 or BWH2_RS0109660 | -
Phosphofructokinase | ATP + D-Tagatose 6-phosphate => ADP + H+ + D-Tagatose 1,6-biphosphate | cytosol | 2.7.1.11 | BWH2_RS0101705 or BWH2_RS0126325 | -
Phosphoglycerate Mutase | D-Glycerate 2-phosphate <=> 3-Phospho-D-glycerate | cytosol | 5.4.2.1, 5.4.2.11, 5.4.2.12 | BWH2_RS0117635 or BWH2_RS0101290 | -

Genes: BWH2_RS0113035, BWH2_RS0107100, BWH2_RS0121840, BWH2_RS0125280, BWH2_RS0121680, BWH2_RS0112990, BWH2_RS0124110, BWH2_RS0126535, BWH2_RS0104345, BWH2_RS0114655, BWH2_RS0120290, BWH2_RS0120235, BWH2_RS0122550, BWH2_RS0124860, BWH2_RS0109660, BWH2_RS0114620, BWH2_RS0112050, BWH2_RS0103560, BWH2_RS0112060, BWH2_RS0126150, BWH2_RS0107985, BWH2_RS0101705, BWH2_RS0126325, BWH2_RS0118565, BWH2_RS0117635, BWH2_RS0101290, BWH2_RS0125850, BWH2_RS0126540, BWH2_RS0107475, BWH2_RS0117725, BWH2_RS0104900, BWH2_RS0114360

Subsystem: Glycolysis/gluconeogenesis